Purine catabolism in Escherichia coli 9 1649
Subsystem of AGORA2 Escherichia coli 9 1649, a genome-scale metabolic model of Escherichia coli 9 1649, version 2.01. It holds 17 reactions and 28 genes.

reaction | equation | compartment | EC | gene rule | PMID
5AIZCDC: 5aizc decarboxylase | 5-amino-1-(5-phospho-D-ribosyl)imidazole-4-carboxylate + H+ -> 5-amino-1-(5-phospho-D-ribosyl)imidazole + CO2 | cytosol | 4.1.1.21 | (EC91649_RS11900 and EC91649_RS11905) or EC91649_RS11900 or EC91649_RS11905 | -
5HISAH: 5-Hydroxyisourate amidohydrolase | 5-Hydroxyisourate + H2O <-> 5-Hydroxy-2-oxo-4-ureido-2,5-dihydro-1H-imidazole-5-carboxylate + H+ | cytosol | - | WP_000126533.1 or EC91649_RS10980 | -
ADA: Adenosine Deaminase | Adenosine + H2O + H+ -> Inosine + Ammonium | cytosol | 3.5.4.4 | EC91649_RS15005 or WP_000567504.1 | -
PUNP5: Purine-Nucleoside Phosphorylase (Inosine) | Inosine + phosphate <-> Hypoxanthine + alpha-D-Ribose 1-phosphate | cytosol | 2.4.2.1, 2.4.2.15 | EC91649_RS08130 or EC91649_RS19440 or (WP_000283878.1 or WP_000224879.1) | -
PUNP6: Purine-Nucleoside Phosphorylase (Deoxyinosine) | Deoxyinosine + phosphate <-> 2-Deoxy-D-ribose 1-phosphate + Hypoxanthine | cytosol | 2.4.2.1, 2.4.2.4 | EC91649_RS08130 or EC91649_RS19440 or (WP_000283878.1 or WP_000224879.1) | -
PUNP2: Purine-Nucleoside Phosphorylase (Deoxyadenosine) | 2-deoxyadenosine + phosphate <-> 2-Deoxy-D-ribose 1-phosphate + Adenine | cytosol | 2.4.2.1 | EC91649_RS08130 or EC91649_RS19440 or (WP_000224879.1 or WP_000283878.1) | -
PUNP4: Purine-Nucleoside Phosphorylase (Deoxyguanosine) | Deoxyguanosine + phosphate <-> 2-Deoxy-D-ribose 1-phosphate + Guanine | cytosol | 2.4.2.1, 2.4.2.4 | EC91649_RS08130 or EC91649_RS19440 or (WP_000283878.1 or WP_000224879.1) | -
GUAD: Guanine Deaminase | Guanine + H2O + H+ -> Ammonium + Xanthine | cytosol | 3.5.4.3 | (EC91649_RS21645 or WP_001370851.1) or (WP_000567504.1 or EC91649_RS15005) | -
XPPTr: Xanthine phosphoribosyltransferase, reversible | Diphosphate + Xanthosine 5-phosphate <-> 5-Phospho-alpha-D-ribose 1-diphosphate + Xanthine | cytosol | 2.4.2.22, 2.4.2.8 | EC91649_RS08915 or EC91649_RS22535 or WP_001291991.1 | -
r0502: Xanthine:NAD+ Oxidoreductase | H2O + NAD+ + Xanthine -> H+ + NADH + Urate | cytosol | 1.17.1.4 | EC91649_RS21560 and EC91649_RS21565 and EC91649_RS21570 | -
PUNP3: Purine-Nucleoside Phosphorylase (Guanosine) | Guanosine + phosphate <-> Guanine + alpha-D-Ribose 1-phosphate | cytosol | 2.4.2.1, 2.4.2.15 | EC91649_RS08130 or EC91649_RS19440 or (WP_000224879.1 or WP_000283878.1) | -
PNSDOPRT: Purine nucleoside:orthophosphate ribosyltransferase | Nebularine + phosphate <-> Purine + alpha-D-Ribose 1-phosphate | cytosol | - | WP_000283878.1 or WP_000224879.1 | -
ADNUC: adenosine hydrolase | Adenosine + H2O -> Adenine + D-ribose | cytosol | 3.2.2.8 | EC91649_RS08380 or EC91649_RS18280 | -
ALLTN: allantoinase | Allantoin + H2O -> allantoate + H+ | cytosol | 3.5.2.5 | EC91649_RS11850 | -
NTD11: 5-Nucleotidase (IMP) | H2O + IMP -> Inosine + phosphate | cytosol | 3.1.3.5, 3.1.3.99 | EC91649_RS11705 or EC91649_RS03110 or EC91649_RS03100 or EC91649_RS03095 | -
URDGLYCD: ureidoglycolate dehydrogenase | NAD+ + (-)-Ureidoglycolate -> H+ + NADH + Oxalureate | cytosol | 1.1.1.154 | (WP_000703882.1 or WP_000214539.1 or EC91649_RS11875) or (WP_000703882.1 or WP_000214539.1 or EC91649_RS11875) | -
URDGLYCR: (S)-urdglyc[c]:nad[c]P+ oxidoreductase | NADP+ + (-)-Ureidoglycolate <-> H+ + NADPH + Oxalureate | cytosol | 1.1.1.154 | (WP_000703882.1 or WP_000214539.1 or EC91649_RS11875) or (WP_000214539.1 or WP_000703882.1 or EC91649_RS11875) | -